One subsystem of SRR9274944.asm1 (Gibbons-Lab/2021_microbiome_course_data), a genome-scale metabolic model of an organism or community that the file does not name: 4 reactions and 1 gene.
The model file names no subsystems; reactions are grouped by the subsystem or pathway that their identifiers have in BiGG, VMH, KEGG or MetaCyc, so a group may be only a fragment of its pathway.

1. Ferrypioverdine  Pputida specific  Ton dependent transport
   Ferrypyoverdine P putida KT2440 specific [extracellular space] + H+ [periplasm] → Ferrypyoverdine P putida KT2440 specific [periplasm] + H+ [cytosol]

2. Ferrypyoverdine  dissociation reduction  Pputida specific
   2 Ferrypyoverdine P putida KT2440 specific + Reduced pyrroloquinoline-quinone ⇌ 2 Fe2+ + 2 H+ + Pyrroloquinoline-quinone + 2 Pyoverdine P putida specific  (periplasm)

3. Pyoverdine export system
   ATP [cytosol] + H2O [cytosol] + Pyoverdine P putida specific [periplasm] → ADP [cytosol] + H+ [cytosol] + Phosphate [cytosol] + Pyoverdine P putida specific [extracellular space]
   Genes: k141_25_167

4. Ferripyoverdine complex formation  P putida KT2440 specific
   Iron (Fe3+) + Pyoverdine P putida specific ⇌ Ferrypyoverdine P putida KT2440 specific  (extracellular space)
   Genes: none (spontaneous)

Subsystem: Iron uptake and metabolism